Alternate Carbon Metabolism in Dialister micraerophilus DSM 19965
Subsystem of EMBL GEMs Dialister micraerophilus DSM 19965, a genome-scale metabolic model of Dialister micraerophilus DSM 19965. It holds 27 reactions and 9 genes.
The model file names no subsystems; reactions are grouped by the subsystem or pathway that their identifiers have in BiGG, VMH, KEGG or MetaCyc, so a group may be only a fragment of its pathway.

reaction | equation | compartment | EC | gene rule | PMID
Arabinose-5-phosphate isomerase | D-Ribulose 5-phosphate <=> D-Arabinose 5-phosphate | cytosol | 5.3.1.13 | WP_007555734.1 | -
Acetate-CoA ligase (ADP-forming) | ATP + CoA + Propionate (n-C3:0) => ADP + Phosphate + Propanoyl-CoA | cytosol | 6.2.1.13 | - | -
Pyruvate synthase | 2-Oxobutanoate + CoA + Ferredoxin (oxidized form 4:2) <=> CO2 + H+ + Propanoyl-CoA + Ferredoxin (reduced form 4:2) | cytosol | - | - | -
3-methyl-2-oxobutanoate dehydrogenase (ferredoxin) | 3-Methyl-2-oxobutanoate + CoA + Ferredoxin (oxidized form 4:2) <=> CO2 + H+ + Isobutyryl-CoA + Ferredoxin (reduced form 4:2) | cytosol | - | - | -
N-acetyl-D-mannosamine kinase | N-Acetyl-D-mannosamine + ATP => N-Acetyl-D-mannosamine 6-phosphate + ADP + H+ | cytosol | 2.7.1.60 | - | -
N-acetylmannosamine 6-phosphate epimerase | N-Acetyl-D-mannosamine 6-phosphate <=> N-Acetyl-D-glucosamine 6-phosphate | cytosol | 5.1.3.9 | - | -
L-fucose isomerase | D Arabinose <=> D-Ribulose | cytosol | 5.3.1.3 | WP_007555569.1 | -
L-arabinose isomerase | L-Arabinose <=> L-Ribulose | cytosol | 5.3.1.4 | - | -
L-ribulokinase (L-ribulose) | ATP + L-Ribulose => ADP + H+ + L-Ribulose 5-phosphate | cytosol | 2.7.1.16 | - | -
L-ribulose-phosphate 4-epimerase | L-Ribulose 5-phosphate <=> D-Xylulose 5-phosphate | cytosol | 5.1.3.4 | - | -
3,5-cyclic-nucleotide phosphodiesterase | H2O + Cyclic diguanosine monophosphate => H+ + 5-Phosphoguanylyl(3->5)guanosine | cytosol | - | P6922_RS00180 | -
Deoxyribokinase | ATP + Deoxyribose => 2-Deoxy-D-ribose 5-phosphate + ADP + H+ | cytosol | 2.7.1.15 | WP_035062549.1 | -
Deoxyribose-phosphate aldolase | 2-Deoxy-D-ribose 5-phosphate => Acetaldehyde + Glyceraldehyde 3-phosphate | cytosol | 4.1.2.4 | - | -
Phosphopentomutase 2 (deoxyribose) | 2-Deoxy-D-ribose 1-phosphate <=> 2-Deoxy-D-ribose 5-phosphate | cytosol | 5.4.2.7 | - | -
Glycerol-3-phosphate dehydrogenase (NADP) | Glycerol 3-phosphate + NADP+ <=> Dihydroxyacetone phosphate + H+ + NADPH | cytosol | 1.1.1.94 | WP_007555677.1 | -
Alkaline phosphatase | Dihydroxyacetone phosphate + H2O => Dihydroxyacetone + Phosphate | cytosol | 3.1.3.2 | WP_035062840.1 | -
Glycerol-3-phosphatase | Glycerol 3-phosphate + H2O => Glycerol + Phosphate | cytosol | 3.1.3.21 | WP_007555766.1 | -
Galactokinase | ATP + D-Galactose <=> ADP + Alpha-D-Galactose 1-phosphate + H+ | cytosol | 2.7.1.6 | - | -
Methylmalonyl-CoA mutase | Succinyl-CoA => (S)-Methylmalonyl-CoA | cytosol | - | - | -
Phosphoglucomutase | D-Glucose 1-phosphate <=> D-Glucose 6-phosphate | cytosol | 5.4.2.5 | WP_007556253.1 | -
UDPglucose 4-epimerase | UDPglucose <=> UDPgalactose | cytosol | 5.1.3.2 | WP_007555335.1 | -
D-fructose 6-phosphate phosphatase | D-Fructose 6-phosphate + H2O => D-Fructose + Phosphate | cytosol | - | WP_007555766.1 | -
Hexokinase (D-fructose:ATP) | ATP + D-Fructose => ADP + D-Fructose 6-phosphate + H+ | cytosol | 2.7.1.4 | - | -
Hexokinase (D-mannose:ATP) | ATP + D-Mannose => ADP + H+ + D-Mannose 6-phosphate | cytosol | 2.7.1.7 | - | -
Mannose 6-phosphate phosphatase | H2O + D-Mannose 6-phosphate => D-Mannose + Phosphate | cytosol | - | WP_007555766.1 | -
Ribose 5-phosphate phosphatase | H2O + Alpha-D-Ribose 5-phosphate => Phosphate + D-Ribose | cytosol | - | WP_007555766.1 | -
Ribokinase | ATP + D-Ribose => ADP + H+ + Alpha-D-Ribose 5-phosphate | cytosol | 2.7.1.15 | WP_035062549.1 | -